O-glycan degradation in Escherichia coli DEC10F
Subsystem of AGORA2 Escherichia coli DEC10F, a genome-scale metabolic model of Escherichia coli DEC10F, version 2.01. It holds 5 reactions and 3 genes.

reaction | equation | compartment | EC | gene rule | PMID
GD1b synthase | CMP-N-acetyl-beta-neuraminate(2-) + ganglioside GM1 <-> CMP + GD1b + proton | cytosol | - | BD14_RS23010 or WP_000347235.1 | -
GD2 synthase | N-Acetyl-D-galactosaminyl-1,4-beta-N-acetylneuraminyl-2,3-alpha-D- galactosyl-1,4-beta-D-glucosylceramide + CMP-N-acetyl-beta-neuraminate(2-) <-> CMP + GD2 + proton | cytosol | - | WP_000347235.1 or BD14_RS23010 | -
GQ1 synthase | CMP-N-acetyl-beta-neuraminate(2-) + GT1a <-> CMP + GQ1 + proton | cytosol | - | BD14_RS23010 or WP_000347235.1 | -
GT1b synthase | CMP-N-acetyl-beta-neuraminate(2-) + N-acetylneuraminosyl-D-galactosyl-N-acetyl-D-galactosaminyl-(N-acetylneuraminosyl)-D-galactosyl-D-glucosylceramide dianion <-> CMP + GT1b + proton | cytosol | - | BD14_RS23010 or WP_000347235.1 | -
Sialidase, Cytosol (Neu2) | GT1b + Water -> N-acetylneuraminate + GD1b | cytosol | - | WP_000871517.1 | -

Genes: BD14_RS23010, WP_000347235.1, WP_000871517.1